A KEGG organism pathway
Organism: Salmonella enterica subsp. enterica serovar Typhimurium DT104 (Prokaryotes > Bacteria > Enterobacteria > Salmonella)
The steps and any description are KEGG's general ones. This genome's genes are matched to them by orthology.

Interactions and regulation (reference wiring, genes placed by orthology):
iscS activates sseA.
iscS activates yhhP.
yhhP activates yheN.
yheN activates yheM and DT104_10671 [tusE].
DT104_10671 [tusE] activates trmU by binding.
moaD binds moeB.
moaD activates moaE.
iscS activates moeB.
yheL activates yheM.
iscS activates DT104_04701 [thiI].
DT104_04701 [thiI] binds thiF.
thiS activates thiF.

Genes:
iscS (DT104_25951): Cysteine desulfurase [K04487; EC 2.8.1.7]
sseA (DT104_25851): putative thiosulfate sulfurtransferase [K01011; EC 2.8.1.1, 2.8.1.2]
yhhP (DT104_35611): conserved hypothetical protein [K04085; EC 2.8.1.-]
yheL (DT104_34351): conserved hypothetical protein [K07237]
yheM (DT104_34361): conserved hypothetical protein [K07236]
yheN (DT104_34371): conserved hypothetical protein [K07235; EC 2.8.1.-]
DT104_10671: hypothetical protein in helD-serT intergenic region [K11179; EC 2.8.1.-]
trmU (DT104_12141): 5-methylaminomethyl-2-thiouridylate-methyltransferase [K00566; EC 2.8.1.13]
moaE (DT104_08221): molybdopterin converting factor, subunit 2 [K03635; EC 2.8.1.12]
moaA (DT104_08181): molybdenum cofactor biosynthesis protein A [K03639; EC 4.1.99.22]
moaD (DT104_08211): molybdopterin converting factor, subunit 1 [K03636]
moeB (DT104_08601): molybdopterin biosynthesis MoeB protein [K21029; EC 2.7.7.80]
moaC (DT104_08201): molybdenum cofactor biosynthesis protein C [K03637; EC 4.6.1.17]
mog (DT104_00071): molybdopterin biosynthesis Mog protein [K03831; EC 2.7.7.75]
moaB (DT104_08191): molybdenum cofactor biosynthesis protein B [K03638; EC 2.7.7.75]
DT104_04701: thiamine biosynthesis protein ThiI [K03151; EC 2.8.1.4]
thiS (DT104_41581): thiamine biosynthesis protein [K03154]
thiF (DT104_41591): thiamine biosynthesis protein [K03148; EC 2.7.7.73]

Name of this pathway: Sulfur relay system - Salmonella enterica subsp. enterica serovar Typhimurium DT104
KEGG pathway send04122
Class: Genetic Information Processing > Folding, sorting and degradation

Ubiquitin and ubiquitin-like proteins (Ubls) are signalling messengers that control many cellular functions, such as cell proliferation, apoptosis, and DNA repair. It is suggested that Ub-protein modification evolved from prokaryotic sulfurtransfer systems. Molybdenum cofactor (Moco) and thiamin are sulfur-containing cofactors whose biosynthesis includes a key sulfur transfer step that uses unique sulfur carrier proteins, MoaD and ThiS. Ubiquitin, MoaD, and ThiS are all structurally related proteins whose C-termini are activated through adenylation by homologous E1-like enzymes. s2T biosynthesis may share similar chemistry with Moco and thiamin synthesis. In Saccharomyces cerevisiae, Urm1 and Uba4 function as part of a ubl protein conjugation system, though they have sequence homology to bacterial sulfur-transfer enzymes and the ability to function in sulfur transfer.
